Pentose phosphate pathway in Klebsiella pneumoniae DMC0526
Subsystem of AGORA2 Klebsiella pneumoniae DMC0526, a genome-scale metabolic model of Klebsiella pneumoniae DMC0526, version 2.01. It holds 29 reactions and 62 genes.
Reactions are grouped by the subsystem they have in other AGORA2 strains.

1. Deoxyribokinase, EC 2.7.1.15
   ATP + 2-deoxy-D-ribose -> 2-deoxy-D-ribose 5-phosphate(2-) + ADP + H+  (cytoplasm)
   Genes: HK54_RS18355 or WP_004153884.1 or WP_002886941.1 or HK54_RS15120 or WP_002882537.1 or HK54_RS18450 or HK54_RS13775

2. 2-Deoxy-D-ribose-5-phosphate acetaldehyde-lyase, EC 4.1.2.4
   2-deoxy-D-ribose 5-phosphate(2-) <-> Acetaldehyde + Glyceraldehyde 3-phosphate  (cytoplasm)
   Genes: HK54_RS18225 or HK54_RS16235

3. Transaldolase, EC 2.2.1.2
   Glyceraldehyde 3-phosphate + Sedoheptulose 7-phosphate <-> D-Erythrose 4-phosphate + D-Fructose 6-phosphate  (cytoplasm)
   Genes: 1284796.3.1055_41.peg or 1284796.3.1149_41.peg or 1284796.3.2107_41.peg

4. Sedoheptulose 1,7-bisphosphate D-glyceraldehyde-3-phosphate-lyase, EC 4.1.2.13
   Sedoheptulose 1,7-bisphosphate <-> Dihydroxyacetone phosphate + D-Erythrose 4-phosphate  (cytoplasm)
   Genes: HK54_RS15115 or HK54_RS23305 or HK54_RS24155

5. Transketolase, EC 2.2.1.1
   D-Erythrose 4-phosphate + D-xylulose 5-phosphate(2-) <-> D-Fructose 6-phosphate + Glyceraldehyde 3-phosphate  (cytoplasm)
   Genes: 1284796.3.1056_42.peg or 1284796.3.1289_43.peg or 1284796.3.1290_44.peg or 1284796.3.5292_43.peg or 1284796.3.5293_44.peg or 1284796.3.685_42.peg

6. D-xylulose-5-phosphate:thiamin diphosphate glycolaldehydetransferase
   H+ + Thiamine diphosphate + D-xylulose 5-phosphate(2-) <-> alpha,beta-Dihydroxyethyl-ThDP + Glyceraldehyde 3-phosphate  (cytoplasm)
   Genes: WP_002891360.1

7. Transketolase, EC 2.2.1.1
   alpha-D-Ribose 5-phosphate + D-xylulose 5-phosphate(2-) <-> Glyceraldehyde 3-phosphate + Sedoheptulose 7-phosphate  (cytoplasm)
   Genes: 1284796.3.1056_42.peg or 1284796.3.1289_43.peg or 1284796.3.1290_44.peg or 1284796.3.5292_43.peg or 1284796.3.5293_44.peg or 1284796.3.685_42.peg

8. ATPSedoheptulose 7-phosphate 1-phosphotransferase, EC 2.7.1.11
   ATP + Sedoheptulose 7-phosphate -> ADP + H+ + Sedoheptulose 1,7-bisphosphate  (cytoplasm)
   Genes: HK54_RS20960 or HK54_RS20810

9. 2-Deoxy-D-Ribose 1-Phosphate 1, 5-Phosphomutase Ec:5.4.2.7
   2-Deoxy-D-ribose 1-phosphate <-> 2-deoxy-D-ribose 5-phosphate(2-)  (cytoplasm)
   Genes: WP_004151380.1 or HK54_RS16245 or HK54_RS06715

10. D-Glucono-1,5-lactone lactonohydrolase, EC 3.1.1.17
   Gluconolactone + H2O <-> D-gluconate + H+  (cytoplasm)
   Genes: WP_002914112.1

11. gluconate 2-dehydrogenase (acceptor), EC 1.1.99.3
   FAD + D-gluconate -> 2-Dehydro-D-gluconate + FADH2  (cytoplasm)
   Genes: HK54_RS07290 or HK54_RS07295 or HK54_RS07285

12. D-gluconate:NAPD oxidoreductase, EC 1.1.1.215
   D-gluconate + NADP+ <-> 2-Dehydro-D-gluconate + H+ + NADPH  (cytoplasm)
   Genes: WP_002908285.1 or WP_002908287.1

13. Gluconate dehydratase, EC 4.2.1.39
   D-gluconate -> 2-Dehydro-3-deoxy-D-gluconate + H2O  (cytoplasm)
   Genes: WP_002917960.1

14. gluconokinase, EC 2.7.1.12
   ATP + D-gluconate -> 6-Phospho-D-gluconate + ADP + H+  (cytoplasm)
   Genes: HK54_RS08280 or WP_002920775.1 or HK54_RS08280 or WP_002920775.1

15. 6-phosphogluconate dehydratase, EC 4.2.1.12
   6-Phospho-D-gluconate -> 2-Dehydro-3-deoxy-D-gluconate 6-phosphate + H2O  (cytoplasm)
   Genes: 1284796.3.5140_2.peg

16. 2-dehydro-3-deoxy-phosphogluconate aldolase, EC 4.1.2.14
   2-Dehydro-3-deoxy-D-gluconate 6-phosphate -> Glyceraldehyde 3-phosphate + Pyruvate  (cytoplasm)

17. Phosphogluconate Dehydrogenase, EC 1.1.1.351, 1.1.1.44
   6-Phospho-D-gluconate + NADP+ -> CO2 + NADPH + D-ribulose 5-phosphate(2-)  (cytoplasm)
   Genes: 1284796.3.437_18.peg

18. Ribulose 5-Phosphate 3-Epimerase, EC 5.1.3.1
   D-ribulose 5-phosphate(2-) <-> D-xylulose 5-phosphate(2-)  (cytoplasm)
   Genes: HK54_RS18215 or HK54_RS08060 or HK54_RS26145 or WP_002920259.1 or HK54_RS24400 or WP_004152484.1

19. Ribose-5-Phosphate Isomerase, EC 5.3.1.6
   alpha-D-Ribose 5-phosphate <-> D-ribulose 5-phosphate(2-)  (cytoplasm)
   Genes: 1284796.3.677_39.peg

20. glucose 6-phosphate dehydrogenase
   D-Glucose 6-phosphate + NADP+ -> 6-phospho-D-glucono-1,5-lactone + H+ + NADPH  (cytoplasm)
   Genes: HK54_RS01355 or WP_002911427.1

21. 6-Phosphogluconolactonase, EC 3.1.1.31
   6-phospho-D-glucono-1,5-lactone + H2O -> 6-Phospho-D-gluconate + H+  (cytoplasm)
   Genes: 1284796.3.4821_32.peg

22. Glucose dehydrogenase (ubiquinone-8 as acceptor), periplasmatic
   D-glucose [periplasm] + H2O [periplasm] + Ubiquinone-8 [cytoplasm] -> D-gluconate [periplasm] + H+ [periplasm] + Ubiquinol-8 [cytoplasm]

23. ATP:Sedoheptulose 1-Phosphotransferase, EC 2.7.1.3
   Sedoheptulose + ATP <-> Sedoheptulose 1-phosphate + ADP + H+  (cytoplasm)
   Genes: HK54_RS02945

24. Phosphopentomutase, EC 5.4.2.-, 5.4.2.2, 5.4.2.7
   alpha-D-Ribose 1-phosphate <-> alpha-D-Ribose 5-phosphate  (cytoplasm)
   Genes: WP_004151380.1 or HK54_RS16245 or HK54_RS06715

25. Phosphoribosylpyrophosphate Synthetase, EC 2.7.6.1
   ATP + alpha-D-Ribose 5-phosphate <-> AMP + H+ + 5-Phospho-alpha-D-ribose 1-diphosphate  (cytoplasm)
   Genes: WP_002910407.1 or HK54_RS07750 or WP_002915217.1

26. Ribokinase, EC 2.7.1.15
   ATP + D-ribose -> ADP + H+ + alpha-D-Ribose 5-phosphate  (cytoplasm)
   Genes: WP_002882537.1 or HK54_RS13775 or HK54_RS18450 or HK54_RS18355 or HK54_RS15120 or WP_002886941.1 or WP_004153884.1

27. D-Ribulokinase, EC 2.7.1.47
   ATP + D-ribulose -> ADP + H+ + D-ribulose 5-phosphate(2-)  (cytoplasm)
   Genes: WP_020317459.1 or WP_002912697.1 or HK54_RS16655 or HK54_RS24165 or HK54_RS24145 or WP_004151131.1

28. L-ribulokinase (L-ribulose), EC 2.7.1.16
   ATP + L-Ribulose -> ADP + H+ + L-Ribulose 5-phosphate  (cytoplasm)
   Genes: WP_020317459.1 or WP_002912697.1 or HK54_RS16655

29. Xylulokinase, EC 2.7.1.17
   ATP + D-xylulose -> ADP + H+ + D-xylulose 5-phosphate(2-)  (cytoplasm)
   Genes: HK54_RS18230 or HK54_RS0127945 or HK54_RS24190 or HK54_RS19910

Genes: HK54_RS07290, HK54_RS07295, HK54_RS07285, HK54_RS18355, WP_004153884.1, WP_002886941.1, HK54_RS15120, WP_002882537.1, HK54_RS18450, HK54_RS13775, HK54_RS18225, HK54_RS16235, 1284796.3.5140_2.peg, HK54_RS15115, HK54_RS23305, HK54_RS24155, WP_002914112.1, HK54_RS01355, WP_002911427.1, WP_002917960.1, WP_002908285.1, WP_002908287.1, 1284796.3.437_18.peg, HK54_RS08280, WP_002920775.1, HK54_RS02945, HK54_RS20960, HK54_RS20810, 1284796.3.4821_32.peg, WP_004151380.1, HK54_RS16245, HK54_RS06715, WP_002910407.1, HK54_RS07750, WP_002915217.1, WP_020317459.1, WP_002912697.1, HK54_RS16655, HK54_RS24165, HK54_RS24145, WP_004151131.1, HK54_RS18215, HK54_RS08060, HK54_RS26145, WP_002920259.1, HK54_RS24400, WP_004152484.1, 1284796.3.677_39.peg, 1284796.3.1055_41.peg, 1284796.3.1149_41.peg, 1284796.3.2107_41.peg, WP_002891360.1, 1284796.3.1056_42.peg, 1284796.3.1289_43.peg, 1284796.3.1290_44.peg, 1284796.3.5292_43.peg, 1284796.3.5293_44.peg, 1284796.3.685_42.peg, HK54_RS18230, HK54_RS0127945, HK54_RS24190, HK54_RS19910